A KEGG organism pathway
Organism: Klebsiella michiganensis RC10 (Prokaryotes > Bacteria > Enterobacteria > Klebsiella)
Genes are placed on KEGG's reference pathway by orthology. The organism may not use every step.

## Reactions
  L-Selenocysteine => L-Alanine + Hydrogen selenide. L-Selenocysteine + Reduced acceptor <=> Hydrogen selenide + L-Alanine + Acceptor (R03599, EC 4.4.1.16). Catalysed by cysteine desulfurase / selenocysteine lyase: VW41_09165.
  Hydrogen selenide => Selenophosphoric acid. ATP + Hydrogen selenide + H2O <=> AMP + Selenophosphoric acid + Orthophosphate (R03595, EC 2.7.9.3). Catalysed by selenide, water dikinase: VW41_08795.
  L-Seryl-tRNA(Sec) + Selenophosphoric acid => L-Selenocysteinyl-tRNA(Sec). L-Seryl-tRNA(Sec) + Selenophosphoric acid <=> L-Selenocysteinyl-tRNA(Sec) + Orthophosphate (R08219, EC 2.9.1.1). Catalysed by L-seryl-tRNA(Ser) seleniumtransferase: VW41_22620, VW41_01460.
  Selenate => Adenylyl selenate. ATP + Selenate <=> Diphosphate + Adenylyl selenate (R04929, EC 2.7.7.4). Catalysed by sulfate adenylyltransferase subunit 1: cysN (VW41_19025); sulfate adenylyltransferase subunit 2: VW41_19030.
  Se-Methyl-L-selenocysteine => Methaneselenol. Se-Methyl-L-selenocysteine + H2O <=> Pyruvate + Ammonia + Methaneselenol (R09366, EC 4.4.1.1). Catalysed by cystathionine gamma-lyase: VW41_11530.
  L-Selenocysteine => L-Selenocystathionine. O-Phosphorylhomoserine + L-Selenocysteine <=> L-Selenocystathionine + Orthophosphate (R04944, EC 2.5.1.48). Catalysed by cystathionine gamma-synthase: VW41_00470.
  L-Selenocystathionine => Selenohomocysteine. L-Selenocystathionine + H2O <=> Selenohomocysteine + Ammonia + Pyruvate (R04941, EC 4.4.1.13). Catalysed by cysteine-S-conjugate beta-lyase: VW41_20325; cysteine-S-conjugate beta-lyase: VW41_13380.
  Selenohomocysteine => L-Selenomethionine. Selenohomocysteine + 5-Methyltetrahydropteroyltri-L-glutamate <=> L-Selenomethionine + Tetrahydropteroyltri-L-glutamate (R09365, EC 2.1.1.13, 2.1.1.14). Catalysed by 5-methyltetrahydrofolate--homocysteine methyltransferase: metH (VW41_00600); 5-methyltetrahydropteroyltriglutamate--homocysteine methyltransferase: VW41_10015, VW41_17760.
  L-Selenomethionine => Methaneselenol. L-Selenomethionine + H2O <=> Methaneselenol + Ammonia + 2-Oxobutanoate (R04770, EC 4.4.1.1). Catalysed by cystathionine gamma-lyase: VW41_11530.
  L-Selenomethionine => Selenomethionyl-tRNA(Met). ATP + L-Selenomethionine + tRNA(Met) <=> AMP + Diphosphate + Selenomethionyl-tRNA(Met) (R04773, EC 6.1.1.10). Catalysed by methionyl-tRNA synthetase: metG (VW41_15005).
  L-Selenocysteine => L-Selenocystathionine. O-Succinyl-L-homoserine + L-Selenocysteine <=> L-Selenocystathionine + Succinate (R04946, EC 2.5.1.48). Catalysed by cystathionine gamma-synthase: VW41_00470.
  Selenate => Selenite. Selenite + H2O + Ferricytochrome c <=> Selenate + Ferrocytochrome c (R07229, EC 1.97.1.9). Catalysed by Tat-targeted selenate reductase subunit YnfE: VW41_10190.
  Selenite => Hydrogen selenide. Hydrogen selenide + 3 NADP+ + 3 H2O <=> Selenite + 3 NADPH + 5 H+ (R03596, EC 1.8.1.9). Catalysed by thioredoxin reductase (NADPH): VW41_07120.
  Methylselenic acid => Methaneselenol. 2 NADPH + 2 H+ + Methylselenic acid <=> 2 NADP+ + 2 H2O + Methaneselenol (R09372, EC 1.8.1.9). Catalysed by thioredoxin reductase (NADPH): VW41_07120.

Name of this pathway: Selenocompound metabolism - Klebsiella michiganensis RC10
KEGG pathway kmi00450
Class: Metabolism > Metabolism of other amino acids
